Pathway: Flagellar assembly - Lactococcus lactis subsp. lactis Il1403
KEGG pathway lla02040
Organism: Lactococcus lactis subsp. lactis Il1403 (Prokaryotes > Bacteria > Bacilli > Lactococcus)
The steps and any description are KEGG's general ones. This genome's genes are matched to them by orthology.
Class: Cellular Processes > Cell motility

Genes:
yjgC (L162009): amino acid ABC transporter substrate binding protein [K02424]
rpoD (L0139): major RNA polymerase sigma factor [K03086]
